Pathway: Teichoic acid biosynthesis - Pseudomonas aeruginosa LESB58
KEGG pathway pag00552
Organism: Pseudomonas aeruginosa LESB58 (Prokaryotes > Bacteria > other Gammaproteobacteria > Pseudomonas)
The steps and any description are KEGG's general ones. This genome's genes are matched to them by orthology.
Class: Metabolism > Glycan biosynthesis and metabolism

Reactions:
* di-trans,poly-cis-Undecaprenyl diphosphate => di-trans,poly-cis-Undecaprenyl phosphate. di-trans,poly-cis-Undecaprenyl diphosphate + H2O <=> di-trans,poly-cis-Undecaprenyl phosphate + Orthophosphate (R05627, EC 3.6.1.27). Catalysed by undecaprenyl-diphosphatase: bacA (PLES_33641).
* UDP-N-acetyl-alpha-D-glucosamine => UDP-2-acetamido-4-dehydro-2,6-dideoxyglucose. UDP-N-acetyl-alpha-D-glucosamine <=> UDP-2-acetamido-4-dehydro-2,6-dideoxyglucose + H2O (R10266, EC 4.2.1.135). Catalysed by UDP-N-acetylglucosamine 4,6-dehydratase: wbpM (PLES_19181).
